EMBL GEMs Mycobacterium icosiumassiliensis 8WA6: Anaplerotic Reactions
Organism: Mycobacterium icosiumassiliensis 8WA6
7 reactions and 7 genes.
The model file names no subsystems; reactions are grouped by the subsystem or pathway that their identifiers have in BiGG, VMH, KEGG or MetaCyc, so a group may be only a fragment of its pathway.

- Isocitrate -> Glyoxylate + Succinate in the cytosol. Isocitrate lyase (EC 4.1.3.1), encoded by WP_067966672.1.
- Acetyl-CoA + Glyoxylate + H2O -> CoA + H+ + L-Malate in the cytosol. Malate synthase (EC 2.3.3.9), encoded by WP_067969293.1.
- L-Malate + NAD+ -> CO2 + NADH + Pyruvate in the cytosol. Malic enzyme (NAD) (EC 1.1.1.39), encoded by WP_078058474.1 or WP_078058767.1.
- L-Malate + NADP+ -> CO2 + NADPH + Pyruvate in the cytosol. Malic enzyme (NADP) (EC 1.1.1.40), encoded by WP_078058767.1.
- H2O + Diphosphate -> H+ + 2 Phosphate in the cytosol. Inorganic diphosphatase (EC 3.6.1.1), encoded by WP_067976507.1 or WP_096867630.1.
- H2O + Inorganic triphosphate -> H+ + Phosphate + Diphosphate in the cytosol. Inorganic triphosphatase (EC 3.6.1.25), encoded by WP_096867630.1.
- ATP + Oxaloacetate -> ADP + CO2 + Phosphoenolpyruvate in the cytosol. Phosphoenolpyruvate carboxykinase (EC 4.1.1.49), encoded by WP_067968801.1.